# Cardiolipin Biosynthesis CL(i-14:0/15:0/i-17:0/i-22:0) (PW318006)

Organism: Mus musculus
Category: Metabolic
Propagated by homology from PW234956

## Description
Cardiolipin (CL) is an important component of the inner mitochondrial membrane where it constitutes about 20% of the total lipid composition. It is essential for the optimal function of numerous enzymes that are involved in mitochondrial energy metabolism (Wikipedia). Cardiolipin biosynthesis occurs mainly in the mitochondria, but there also exists an alternative synthesis route for CDP-diacylglycerol that takes place in the endoplasmic reticulum. This second route may supplement this pathway. All membrane-localized enzymes are coloured dark green in the image. First, dihydroxyacetone phosphate (or glycerone phosphate) from glycolysis is used by the cytosolic enzyme glycerol-3-phosphate dehydrogenase [NAD(+)] to synthesize sn-glycerol 3-phosphate. Second, the mitochondrial outer membrane enzyme glycerol-3-phosphate acyltransferase esterifies an acyl-group to the sn-1 position of sn-glycerol 3-phosphate to form 1-acyl-sn-glycerol 3-phosphate (lysophosphatidic acid or LPA). Third, the enzyme 1-acyl-sn-glycerol-3-phosphate acyltransferase converts LPA into phosphatidic acid (PA or 1,2-diacyl-sn-glycerol 3-phosphate) by esterifying an acyl-group to the sn-2 position of the glycerol backbone. PA is then transferred to the inner mitochondrial membrane to continue cardiolipin synthesis. Fourth, magnesium-dependent phosphatidate cytidylyltransferase catalyzes the conversion of PA into CDP-diacylglycerol. Fifth, CDP-diacylglycerol--glycerol-3-phosphate 3-phosphatidyltransferase synthesizes phosphatidylglycerophosphate (PGP). Sixth, phosphatidylglycerophosphatase and protein-tyrosine phosphatase dephosphorylates PGP to form phosphatidylglycerol (PG). Last, cardiolipin synthase catalyzes the synthesis of cardiolipin by transferring a phosphatidyl group from a second CDP-diacylglycerol to PG. It requires a divalent metal cation cofactor.

## Proteins
Glycerol-3-phosphate dehydrogenase [NAD(+)], cytoplasmic (Gpd1, P13707); Glycerol-3-phosphate dehydrogenase [NAD(+)], cytoplasmic (Gpd1, Q5DTS5); 1-Acyl-sn-glycerol-3-phosphate acyltransferase epsilon (Agpat5, Q9D1E8); 1-acyl-sn-glycerol-3-phosphate acyltransferase epsilon (Agpat5, Q8CGN6); Phosphatidate cytidylyltransferase 2 (Cds2, Q99L43); Phosphatidate cytidylyltransferase 2 (Cds2, Q6NSU1); CDP-diacylglycerol--glycerol-3-phosphate 3-phosphatidyltransferase, mitochondrial (Pgs1, Q8BHF7); CDP-diacylglycerol--glycerol-3-phosphate 3-phosphatidyltransferase, mitochondrial (Pgs1, Q8R4R7); Phosphatidylglycerophosphatase and protein-tyrosine phosphatase 1 (Ptpmt1, Q66GT5); Phosphatidylglycerophosphatase and protein-tyrosine phosphatase 1 (Ptpmt1, Q9D622); Glycerol-3-phosphate acyltransferase; Cardiolipin synthase

## Genes in the diagram
Gpam, Crls1

## Metabolites
CDP-DG(i-17:0/i-22:0); Coenzyme A; Cytidine monophosphate; Cytidine triphosphate; Dihydroxyacetone phosphate; Glycerol 3-phosphate; Hydrogen Ion; Isotetradecanoyl-CoA; LysoPA(i-14:0/0:0); NAD; NADH; Pentadecanoyl-CoA; PG(16:0/16:0); Phosphate; Pyrophosphate; Water

## Reactions among these elements
1. Dihydroxyacetone phosphate + NADH => Glycerol 3-phosphate + NAD; catalyst: Glycerol-3-phosphate dehydrogenase [NAD(+)], cytoplasmic (Gpd1)
2. Isotetradecanoyl-CoA + Glycerol 3-phosphate => Coenzyme A + LysoPA(i-14:0/0:0); catalyst: Glycerol-3-phosphate acyltransferase